One subsystem of Lactobacillus taiwanensis strain 107d (Tjmoutinho/Lactobacillus), a genome-scale metabolic model of Lactobacillus taiwanensis: 17 reactions and 28 genes.
The model file names no subsystems; reactions are grouped by the subsystem or pathway that their identifiers have in BiGG, VMH, KEGG or MetaCyc, so a group may be only a fragment of its pathway.

1. ATP:oxaloacetate carboxy-lyase (transphosphorylating;phosphoenolpyruvate-forming), EC 4.1.1.49
   ATP + Oxaloacetate -> ADP + CO2 + Phosphoenolpyruvate  (cytosol)
   Genes: 508451_._23_._peg_._1873

2. ITP:oxaloacetate carboxy-lyase (adding ITP; phosphoenolpyruvate-forming), EC 4.1.1.32
   Oxaloacetate + ITP <-> CO2 + Phosphoenolpyruvate + IDP  (cytosol)
   Genes: 508451_._23_._peg_._1361

3. ATP:pyruvate 2-O-phosphotransferase, EC 2.7.1.40
   ATP + Pyruvate <-> ADP + Phosphoenolpyruvate + H+  (cytosol)
   Genes: 508451_._23_._peg_._564

4. 2-phospho-D-glycerate hydro-lyase (phosphoenolpyruvate-forming), EC 4.2.1.11
   2-Phospho-D-glycerate <-> H2O + Phosphoenolpyruvate  (cytosol)
   Genes: 508451_._23_._peg_._1053 or 508451_._23_._peg_._1334 or 508451_._23_._peg_._1832

5. Salicin 6-phosphate glucohydrolase, EC 3.2.1.86
   H2O + Salicin-6P -> beta-D-Glucose 6-phosphate + Saligenin  (cytosol)
   Genes: (508451_._23_._peg_._1204 or 508451_._23_._peg_._1205 or 508451_._23_._peg_._1206 or 508451_._23_._peg_._1915 or 508451_._23_._peg_._1920 or 508451_._23_._peg_._1926 or 508451_._23_._peg_._534) or (508451_._23_._peg_._1204 or 508451_._23_._peg_._1205 or 508451_._23_._peg_._1206 or 508451_._23_._peg_._1915 or 508451_._23_._peg_._1920 or 508451_._23_._peg_._1926 or 508451_._23_._peg_._534)

6. beta-D-Glucose 6-phosphate ketol-isomerase, EC 5.3.1.9
   beta-D-Glucose 6-phosphate <-> D-fructose-6-phosphate  (cytosol)
   Genes: 508451_._23_._peg_._1440

7. alpha-D-Glucose 6-phosphate ketol-isomerase, EC 5.1.3.15, 5.3.1.9
   D-glucose-6-phosphate <-> beta-D-Glucose 6-phosphate  (cytosol)
   Genes: 508451_._23_._peg_._1440

8. D-Glyceraldehyde-3-phosphate:NAD+ oxidoreductase(phosphorylating), EC 1.2.1.12, 1.2.1.59
   NAD + Phosphate + Glyceraldehyde3-phosphate <-> NADH + H+ + 1,3-Bisphospho-D-glycerate  (cytosol)
   Genes: 508451_._23_._peg_._1331

9. ATP:3-phospho-D-glycerate 1-phosphotransferase, EC 2.7.2.3
   ATP + 3-Phosphoglycerate <-> ADP + 1,3-Bisphospho-D-glycerate  (cytosol)
   Genes: 508451_._23_._peg_._1332

10. GTP:oxaloacetate carboxy-lyase (adding GTP;phosphoenolpyruvate-forming), EC 4.1.1.32
   Oxaloacetate + GTP -> CO2 + GDP + Phosphoenolpyruvate  (cytosol)
   Genes: 508451_._23_._peg_._1361

11. (S)-Lactate:NAD+ oxidoreductase, EC 1.1.1.27
   NAD + L-Lactate <-> NADH + Pyruvate + H+  (cytosol)
   Genes: (508451_._23_._peg_._1064 or 508451_._23_._peg_._1232 or 508451_._23_._peg_._262 or 508451_._23_._peg_._963) or (508451_._23_._peg_._1064 or 508451_._23_._peg_._1232 or 508451_._23_._peg_._262 or 508451_._23_._peg_._963)

12. D-glyceraldehyde-3-phosphate aldose-ketose-isomerase, EC 5.3.1.1
   Glyceraldehyde3-phosphate <-> Glycerone-phosphate  (cytosol)
   Genes: 508451_._23_._peg_._1333

13. Arbutin 6-phosphate glucohydrolase, EC 3.2.1.86
   H2O + Arbutin-6P -> Quinol + beta-D-Glucose 6-phosphate  (cytosol)
   Genes: (508451_._23_._peg_._1204 or 508451_._23_._peg_._1205 or 508451_._23_._peg_._1206 or 508451_._23_._peg_._1915 or 508451_._23_._peg_._1920 or 508451_._23_._peg_._1926 or 508451_._23_._peg_._534) or (508451_._23_._peg_._1204 or 508451_._23_._peg_._1205 or 508451_._23_._peg_._1206 or 508451_._23_._peg_._1915 or 508451_._23_._peg_._1920 or 508451_._23_._peg_._1926 or 508451_._23_._peg_._534)

14. 2-Phospho-D-glycerate 2,3-phosphomutase, EC 5.4.2.1, 5.4.2.11, 5.4.2.12
   2-Phospho-D-glycerate <-> 3-Phosphoglycerate  (cytosol)
   Genes: 508451_._23_._peg_._169 or 508451_._23_._peg_._1890

15. Ethanol:NAD+ oxidoreductase, EC 1.1.1.1, 1.1.1.71
   NAD + Ethanol <-> NADH + H+ + Acetaldehyde  (cytosol)
   Genes: (508451_._23_._peg_._131 or 508451_._23_._peg_._1825 or 508451_._23_._peg_._692) or (508451_._23_._peg_._131 or 508451_._23_._peg_._1825 or 508451_._23_._peg_._692)

16. alpha-D-Glucose 1-phosphate 1,6-phosphomutase, EC 5.4.2.2, 5.4.2.5
   Glucose-1-phosphate <-> D-glucose-6-phosphate  (cytosol)
   Genes: 508451_._23_._peg_._1946

17. D-glucose 1-epimerase, EC 5.1.3.3
   D-Glucose <-> beta-D-Glucose  (cytosol)
   Genes: 508451_._23_._peg_._1320

Genes: 508451_._23_._peg_._1873, 508451_._23_._peg_._1361, 508451_._23_._peg_._564, 508451_._23_._peg_._1204, 508451_._23_._peg_._1205, 508451_._23_._peg_._1206, 508451_._23_._peg_._1915, 508451_._23_._peg_._1920, 508451_._23_._peg_._1926, 508451_._23_._peg_._534, 508451_._23_._peg_._1331, 508451_._23_._peg_._1440, 508451_._23_._peg_._1064, 508451_._23_._peg_._1232, 508451_._23_._peg_._262, 508451_._23_._peg_._963, 508451_._23_._peg_._1333, 508451_._23_._peg_._1332, 508451_._23_._peg_._169, 508451_._23_._peg_._1890, 508451_._23_._peg_._131, 508451_._23_._peg_._1825, 508451_._23_._peg_._692, 508451_._23_._peg_._1053, 508451_._23_._peg_._1334, 508451_._23_._peg_._1832, 508451_._23_._peg_._1946, 508451_._23_._peg_._1320

Subsystem: Glycolysis / Gluconeogenesis